bin_101 (hariszaf/microbetag): Fatty Acid Degradation
Organism: an organism or community that the file does not name
3 reactions and 2 genes.
The model file names no subsystems; reactions are grouped by the subsystem or pathway that their identifiers have in BiGG, VMH, KEGG or MetaCyc, so a group may be only a fragment of its pathway.

1. (S)-3-Hydroxybutanoyl-CoA:NAD+ oxidoreductase (rxn01451_c0), EC 1.1.1.211, 1.1.1.35
   (S)-3-Hydroxybutyryl-CoA + NAD <-> Acetoacetyl-CoA + NADH + H+  (cytosol)
   Genes: bin_101.peg.517

2. Acetyl-CoA:acetyl-CoA C-acetyltransferase (rxn00178_c0), EC 2.3.1.9
   2 Acetyl-CoA <-> CoA + Acetoacetyl-CoA  (cytosol)
   Genes: bin_101.peg.518

3. (S)-3-Hydroxybutanoyl-CoA hydro-lyase (rxn02167_c0), EC 4.2.1.-, 4.2.1.17, 4.2.1.55
   (S)-3-Hydroxybutyryl-CoA <-> Crotonyl-CoA + H2O  (cytosol)
   Genes: bin_101.peg.517